L-isoleucine biosynthesis III in an organism or community that the file does not name
Subsystem of C_symbiosum (DriesClose/Validation-PaRMMoSaHN), a genome-scale metabolic model of an organism or community that the file does not name. It holds 21 reactions and 10 genes.

- 2-Oxoglutarate + L-Leucine ⇌ L-Glutamate + 4MOP in the cytosol. L-Leucine:2-oxoglutarate aminotransferase (EC 2.6.1.42), encoded by NOEMGP_12645.
- 2-Oxoglutarate + L-Valine ⇌ L-Glutamate + 3-Methyl-2-oxobutanoate in the cytosol. L-Valine:2-oxoglutarate aminotransferase (EC 2.6.1.42), encoded by NOEMGP_12645.
- 2-Oxoglutarate + L-Isoleucine ⇌ L-Glutamate + 3MOP in the cytosol. L-Isoleucine:2-oxoglutarate aminotransferase (EC 2.6.1.42), encoded by NOEMGP_12645.
- NADP + (2R)-2,3-dihydroxy-3-methylbutanoate ⇌ H+ + NADPH + (2S)-2-hydroxy-2-methyl-3-oxobutanoate in the cytosol. (R)-2,3-Dihydroxy-3-methylbutanoate:NADP+ oxidoreductase (isomerizing) (EC 1.1.1.86, 1.1.1.89), encoded by NOEMGP_05720.
- TPP + (2S)-2-hydroxy-2-methyl-3-oxobutanoate ⇌ Pyruvate + 2-Hydroxyethyl-ThPP in the cytosol. (S)-2-Acetolactate pyruvate-lyase (carboxylating) (EC 2.2.1.6, 4.1.3.18), encoded by NOEMGP_05725 and (NOEMGP_08395 or NOEMGP_08555 or NOEMGP_13020 or NOEMGP_13055 or NOEMGP_20030).
- H+ + 2 Pyruvate → CO2 + ALCTT in the cytosol. pyruvate:pyruvate acetaldehydetransferase (decarboxylating) (EC 2.2.1.6, 4.1.3.18), encoded by NOEMGP_05725 and (NOEMGP_08395 or NOEMGP_08555 or NOEMGP_13020 or NOEMGP_13055 or NOEMGP_20030).
- ALCTT + TPP ⇌ Pyruvate + 2-Hydroxyethyl-ThPP in the cytosol. 2-Acetolactate pyruvate-lyase (carboxylating) (EC 2.2.1.6, 4.1.3.18), encoded by NOEMGP_05725 and (NOEMGP_08395 or NOEMGP_08555 or NOEMGP_13020 or NOEMGP_13055 or NOEMGP_20030).
- H+ + Pyruvate + TPP → CO2 + 2-Hydroxyethyl-ThPP in the cytosol. pyruvate:thiamin diphosphate acetaldehydetransferase (decarboxylating) (EC 2.2.1.6, 4.1.3.18), encoded by NOEMGP_05725 and (NOEMGP_08395 or NOEMGP_08555 or NOEMGP_13020 or NOEMGP_13055 or NOEMGP_20030).
- 2-Hydroxyethyl-ThPP + 2-Oxobutyrate ⇌ TPP + 2-Aceto-2-hydroxybutanoate in the cytosol. (S)-2-Aceto-2-hydroxybutanoate pyruvate-lyase (carboxylating) (EC 2.2.1.6, 4.1.3.18), encoded by NOEMGP_05725 and (NOEMGP_08395 or NOEMGP_08555 or NOEMGP_13020 or NOEMGP_13055 or NOEMGP_20030).
- 2-Aceto-2-hydroxybutanoate ⇌ (R)-3-Hydroxy-3-methyl-2-oxopentanoate in the cytosol. (S)-2-Aceto-2-hydroxybutanoate:NADP+ oxidoreductase (isomerizing) (EC 1.1.1.86, 1.1.1.89), encoded by NOEMGP_05720.
- NADP + 2,3-Dihydroxy-3-methylvalerate ⇌ H+ + NADPH + (R)-3-Hydroxy-3-methyl-2-oxopentanoate in the cytosol. (R)-2,3-Dihydroxy-3-methylpentanoate:NADP+ oxidoreductase (isomerizing) (EC 1.1.1.86, 1.1.1.89), encoded by NOEMGP_05720.
- H+ + NADPH + 2-Aceto-2-hydroxybutanoate ⇌ NADP + 2,3-Dihydroxy-3-methylvalerate in the cytosol. ketol-acid reductoisomerase (2-Acetolactate) (EC 1.1.1.86, 1.1.1.89), encoded by NOEMGP_05720.
- 2,3-Dihydroxy-3-methylvalerate → H2O + 3MOP in the cytosol. (R)-2,3-Dihydroxy-3-methylpentanoate hydro-lyase (EC 4.2.1.9), encoded by NOEMGP_08400 or NOEMGP_12845.
- 2,3-Dihydroxy-3-methylvalerate → H2O + (R)-2-Oxo-3-methylpentanoate in the cytosol. dihydroxy-acid dehydratase (2,3-dihydroxy-3-methylpentanoate) (EC 4.2.1.9), encoded by NOEMGP_08400 or NOEMGP_12845.
- H+ + Pyruvate + 2-Oxobutyrate → CO2 + 2-Aceto-2-hydroxybutanoate in the cytosol. pyruvate:2-oxobutanoate acetaldehydetransferase (decarboxylating) (EC 2.2.1.6, 4.1.3.18), encoded by NOEMGP_05725 and (NOEMGP_08395 or NOEMGP_08555 or NOEMGP_13020 or NOEMGP_13055 or NOEMGP_20030).
- H+ + 2 Pyruvate → CO2 + (2S)-2-hydroxy-2-methyl-3-oxobutanoate in the cytosol. pyruvate:pyruvate acetaldehydetransferase (decarboxylating) (EC 2.2.1.6, 4.1.3.18), encoded by NOEMGP_05725 and (NOEMGP_08395 or NOEMGP_08555 or NOEMGP_13020 or NOEMGP_13055 or NOEMGP_20030).
- (2S)-2-hydroxy-2-methyl-3-oxobutanoate ⇌ 2-Oxo-3-hydroxyisovalerate in the cytosol. (S)-2-Acetolactate methylmutase (EC 1.1.1.86, 1.1.1.89), encoded by NOEMGP_05720.
- NADP + 2,3-Dihydroxy-isovalerate ⇌ H+ + NADPH + 2-Oxo-3-hydroxyisovalerate in the cytosol. (R)-2,3-Dihydroxy-3-methylbutanoate:NADP+ oxidoreductase (isomerizing) (EC 1.1.1.86, 1.1.1.89), encoded by NOEMGP_05720.
- H+ + ALCTT + NADPH → NADP + 2,3-Dihydroxy-isovalerate in the cytosol. 2,3-Dihydroxy-3-methylbutanoate:NADP+ oxidoreductase (isomerizing) (EC 1.1.1.86, 1.1.1.89), encoded by NOEMGP_05720.
- 2,3-Dihydroxy-isovalerate → H2O + 3-Methyl-2-oxobutanoate in the cytosol. 2,3-Dihydroxy-3-methylbutanoate hydro-lyase (EC 4.2.1.9), encoded by NOEMGP_08400 or NOEMGP_12845.
- (2R)-2,3-dihydroxy-3-methylbutanoate → H2O + 3-Methyl-2-oxobutanoate in the cytosol. (R)-2,3-Dihydroxy-3-methylbutanoate hydro-lyase (EC 4.2.1.9), encoded by NOEMGP_08400 or NOEMGP_12845.